Pyrimidine metabolism in Corynebacterium pseudotuberculosis 3/99-5
Subsystem of Path2Models BMID000000140262, a genome-scale metabolic model of Corynebacterium pseudotuberculosis 3/99-5. It holds 49 reactions and 64 genes.
The model assigns no subsystems; reactions are grouped by the KEGG pathway of their KEGG reaction, so a group may be only a fragment of its pathway. Arrows are two-way because the pipeline did not curate directions.

reaction | equation | compartment | EC | gene rule | PMID
ATP:UMP phosphotransferase | UDP + ADP <-> ATP + UMP(2-) | intracellular | 2.7.4.14, 2.7.4.22, 2.7.4.25, 2.7.4.4 | Cp3995_1344 or Cp3995_0996 or MetaCyc_GJTM_1027_MONOMER or MetaCyc_GJTM_1382_MONOMER | -
UMP:diphosphate phospho-alpha-D-ribosyltransferase | uracil + 5-phosphoribosyl diphosphate <-> diphosphate(3-) + UMP(2-) | intracellular | 2.4.2.9 | Cp3995_0476 or Cp3995_1157 or MetaCyc_GJTM_492_MONOMER | -
Orotidine-5'-phosphate:diphosphate phospho-alpha-D-ribosyl-transferase | orotate + 5-phosphoribosyl diphosphate <-> diphosphate(3-) + orotidine 5'-phosphate(3-) | intracellular | 2.4.2.10 | Cp3995_1915 or MetaCyc_GJTM_1972_MONOMER | -
orotidine-5'-phosphate carboxy-lyase (UMP-forming) | H(+) + orotidine 5'-phosphate(3-) <-> CO(2) + UMP(2-) | intracellular | 4.1.1.23 | Cp3995_1152 or MetaCyc_GJTM_1185_MONOMER | -
Uridine triphosphate pyrophosphohydrolase | H(+) + diphosphate(3-) + UMP(2-) <-> UTP (3-) + H2O | intracellular | 3.1.3.31, 3.1.4.1, 3.6.1.19, 3.6.1.23, 3.6.1.8, 3.6.1.9 | Cp3995_0723 or Cp3995_1698 | -
UTP:RNA uridylyltransferase | diphosphate(3-) + A 3'-phosphopolynucleotide <-> UTP (3-) + A 3'-phosphopolynucleotide | intracellular | 2.7.7.48, 2.7.7.52, 2.7.7.6 | Cp3995_0323 or Cp3995_0324 or Cp3995_0397 or Cp3995_1148 | -
polyribonucleotide:phosphate uridylyltransferase | UDP + A 3'-phosphopolynucleotide <-> A 3'-phosphopolynucleotide + phosphate | intracellular | 2.7.7.8 | Cp3995_1301 | -
CTP:RNA cytidylyltransferase (DNA-directed) | A 3'-phosphopolynucleotide + CTP(3-) <-> diphosphate(3-) + A 3'-phosphopolynucleotide | intracellular | 2.7.7.48, 2.7.7.6 | Cp3995_0323 or Cp3995_0324 or Cp3995_0397 or Cp3995_1148 | -
polyribonucleotide:phosphate cytidylyltransferase | CDP + A 3'-phosphopolynucleotide <-> A 3'-phosphopolynucleotide + phosphate | intracellular | 2.7.7.8 | Cp3995_1301 | -
Deoxycytidine triphosphate:DNA deoxynucleotidyltransferase (DNA-directed) | diphosphate(3-) + DNA <-> dCTP(3-) + DNA | intracellular | 2.7.7.7 | Cp3995_0002 or Cp3995_0146 or Cp3995_0158 or Cp3995_0230 or Cp3995_0881 or Cp3995_0913 or Cp3995_0945 or Cp3995_1404 or Cp3995_1412 or Cp3995_1612 | -
2'-Deoxyuridine 5'-triphosphate:oxydized-thioredoxin 2'-oxidoreductase | thioredoxin + CTP(3-) <-> thioredoxin disulfide + H2O + dCTP(3-) | intracellular | 1.17.4.2 | Cp3995_0333 | -
ATP:dCDP phosphotransferase | H(+) + ATP + dCDP <-> dCTP(3-) + ADP | intracellular | 2.7.4.6 | Cp3995_1630 or MetaCyc_GJTM_1671_MONOMER | -
dCTP aminohydrolase | H(+) + H2O + dCTP(3-) <-> NH4(+) + dUTP(3-) | intracellular | 3.5.4.13, 3.5.4.14 | Cp3995_1985 or MetaCyc_GJTM_2042_MONOMER | -
2'-Deoxyuridine 5'-triphosphate:oxydized-thioredoxin 2'-oxidoreductase | thioredoxin disulfide + H2O + dUTP(3-) <-> UTP (3-) + thioredoxin | intracellular | 1.17.4.2 | Cp3995_0333 | -
2'-Deoxyuridine 5'-diphosphate:oxidized-thioredoxin 2'-oxidoreductase | thioredoxin + UDP <-> thioredoxin disulfide + H2O + dUDP | intracellular | 1.17.4.1 | Cp3995_1715 or Cp3995_1717 or Cp3995_1774 or MetaCyc_GJTM_1762_MONOMER or MetaCyc_GJTM_1764_MONOMER or MetaCyc_GJTM_1830_MONOMER | -
ATP:dUDP phosphotransferase | H(+) + ATP + dUDP <-> dUTP(3-) + ADP | intracellular | 2.7.4.6 | Cp3995_1630 or MetaCyc_GJTM_1671_MONOMER | -
dUTP nucleotidohydrolase | H2O + dUTP(3-) <-> H(+) + diphosphate(3-) + dUMP | intracellular | 3.6.1.19, 3.6.1.23 | Cp3995_1229 or Cp3995_0723 or Cp3995_1698 or MetaCyc_GJTM_1267_MONOMER | -
5,10-methylenetetrahydrofolate,NADPH:dUMP C-methyltransferase | H(+) + (6R)-5,10-methylenetetrahydrofolate + dUMP + NADPH <-> dTMP + NADP(+) + (6S)-5,6,7,8-tetrahydrofolate | intracellular | 2.1.1.148 | Cp3995_1298 or MetaCyc_GJTM_1336_MONOMER | -
5,10-Methylenetetrahydrofolate:dUMP C-methyltransferase | (6R)-5,10-methylenetetrahydrofolate + dUMP <-> dTMP + dihydrofolate(2-) | intracellular | 2.1.1.45 | Cp3995_0643 or MetaCyc_GJTM_664_MONOMER | -
ATP:dTMP phosphotransferase | dTDP + ADP <-> dTMP + ATP | intracellular | 2.7.4.12, 2.7.4.9 | Cp3995_0522 or MetaCyc_GJTM_538_MONOMER | -
ATP:thymidine 5'-phosphotransferase | H(+) + dTMP + ADP <-> ATP + thymidine | intracellular | 2.7.1.21 | - | -
thymidine:phosphate deoxy-alpha-D-ribosyltransferase | thymidine + phosphate <-> thymine + 2-deoxy-alpha-D-ribose 1-phosphate(2-) | intracellular | 2.4.2.2, 2.4.2.4 | Cp3995_2049 or MetaCyc_GJTM_2107_MONOMER | -
deoxyuridine:orthophosphate 2-deoxy-D-ribosyltransferase | 2'-deoxyuridine + phosphate <-> uracil + 2-deoxy-alpha-D-ribose 1-phosphate(2-) | intracellular | 2.4.2.1, 2.4.2.2, 2.4.2.23, 2.4.2.4 | Cp3995_0162 or Cp3995_2049 | -
Cytosine aminohydrolase | H(+) + H2O + cytosine <-> NH4(+) + uracil | intracellular | 3.5.4.1 | - | -
CTP aminohydrolase | H(+) + H2O + CTP(3-) <-> UTP (3-) + NH4(+) | intracellular | 3.5.4.13 | Cp3995_1985 | -
Cytidine aminohydrolase | H(+) + H2O + cytidine <-> NH4(+) + uridine | intracellular | 3.5.4.5 | Cp3995_2048 or MetaCyc_GJTM_2106_MONOMER | -
Deoxycytidine aminohydrolase | H(+) + H2O + 2'-deoxycytidine <-> NH4(+) + 2'-deoxyuridine | intracellular | 3.5.4.14, 3.5.4.5 | Cp3995_2048 | -
ATP:uridine 5'-phosphotransferase | H(+) + ADP + UMP(2-) <-> uridine + ATP | intracellular | 2.7.1.48 | - | -
GTP:uridine 5'-phosphotransferase | H(+) + uridine + GTP <-> H(+) + GDP(2-) + UMP(2-) | intracellular | 2.7.1.48 | - | -
GTP:cytidine 5'-phosphotransferase | H(+) + cytidine + GTP <-> H(+) + GDP(2-) + CMP | intracellular | 2.7.1.-, 2.7.1.48 | - | -
Uridine:phosphate alpha-D-ribosyltransferase | uridine + phosphate <-> uracil + alpha-D-ribose 1-phosphate(2-) | intracellular | 2.4.2.2, 2.4.2.3 | - | -
ATP:UDP phosphotransferase | H(+) + UDP + ATP <-> UTP (3-) + ADP | intracellular | 2.7.4.6 | Cp3995_1630 or MetaCyc_GJTM_1671_MONOMER | -
UTP:L-glutamine amido-ligase (ADP-forming) | 2 H(+) + CTP(3-) + ADP + L-glutamate + phosphate <-> UTP (3-) + H2O + ATP + L-glutamine zwitterion | intracellular | 6.3.4.2 | - | -
hydrogen-carbonate:L-glutamine amido-ligase (ADP-forming, carbamate-phosphorylating) | H2O + 2 ATP + L-glutamine zwitterion + bicarbonate <-> 2 H(+) + carbamoyl phosphate(2-) + 2 ADP + L-glutamate + phosphate | intracellular | 6.3.5.5 | Cp3995_1153 or Cp3995_1154 or MetaCyc_GJTM_1186_MONOMER or MetaCyc_GJTM_1187_MONOMER | -
carbamoyl-phosphate:L-aspartate carbamoyltransferase | H(+) + N-carbamoyl-L-aspartate(2-) + phosphate <-> carbamoyl phosphate(2-) + L-aspartate(1-) | intracellular | 2.1.3.2 | Cp3995_1156 or MetaCyc_GJTM_1189_MONOMER | -
NADPH:oxidized-thioredoxin oxidoreductase | H(+) + thioredoxin disulfide + NADPH <-> thioredoxin + NADP(+) | intracellular | 1.6.4.5, 1.8.1.9 | Cp3995_2168 or MetaCyc_GJTM_2229_MONOMER | -
2'-Deoxycytidine diphosphate:oxidized-thioredoxin 2'-oxidoreductase | thioredoxin + CDP <-> thioredoxin disulfide + H2O + dCDP | intracellular | 1.17.4.1 | Cp3995_1715 or Cp3995_1717 or Cp3995_1774 or MetaCyc_GJTM_1762_MONOMER or MetaCyc_GJTM_1764_MONOMER or MetaCyc_GJTM_1830_MONOMER | -
ATP:dCMP phosphotransferase | dCDP + ADP <-> dCMP(2-) + ATP | intracellular | 2.7.4.14, 2.7.4.25, 2.7.4.- | Cp3995_0996 or MetaCyc_GJTM_1027_MONOMER | -
dCDP nucleotidohydrolase | H2O + dCDP <-> H(+) + dCMP(2-) + phosphate | intracellular | 3.6.1.12, 3.6.1.15, 3.6.1.19, 3.6.1.6, 3.6.1.9 | Cp3995_0996 | -
ATP:dUMP phosphotransferase | dUDP + ADP <-> dUMP + ATP | intracellular | 2.7.4.14, 2.7.4.22, 2.7.4.25, 2.7.4.4, 2.7.4.9, 2.7.4.- | Cp3995_0522 | -
deoxythymidine triphosphate:DNA deoxynucleotidyltransferase (DNA-directed) | diphosphate(3-) + DNA <-> dTTP(3-) + DNA | intracellular | 2.7.7.7 | Cp3995_0002 or Cp3995_0146 or Cp3995_0158 or Cp3995_0230 or Cp3995_0881 or Cp3995_0913 or Cp3995_0945 or Cp3995_1404 or Cp3995_1412 or Cp3995_1612 | -
ATP:dTDP phosphotransferase | H(+) + dTDP + ATP <-> dTTP(3-) + ADP | intracellular | 2.7.4.6 | Cp3995_1630 or MetaCyc_GJTM_1671_MONOMER | -
(S)-dihydroorotate:fumarate oxidoreductase | orotate + succinate(2-) <-> (S)-dihydroorotate + fumarate(2-) | intracellular | 1.3.98.1 | Cp3995_1078 or MetaCyc_GJTM_1110_MONOMER | -
(S)-dihydroorotate amidohydrolase | H2O + (S)-dihydroorotate <-> H(+) + N-carbamoyl-L-aspartate(2-) | intracellular | 3.5.2.3 | Cp3995_1155 or MetaCyc_GJTM_1188_MONOMER | -
(S)-dihydroorotate:quinone oxidoreductase | orotate + a quinol <-> a quinone + (S)-dihydroorotate | intracellular | 1.3.5.2 | Cp3995_1078 | -
(S)-dihydroorotate:NAD+ oxidoreductase | H(+) + NADH(2-) + orotate <-> (S)-dihydroorotate + NAD(+) | intracellular | 1.3.1.14, 1.3.3.2, 1.3.99.11 | Cp3995_1078 or MetaCyc_GJTM_1110_MONOMER | -
ATP:CDP phosphotransferase | H(+) + CDP + ATP <-> CTP(3-) + ADP | intracellular | 2.7.4.3, 2.7.4.6 | Cp3995_1630 or MetaCyc_GJTM_1671_MONOMER | -
ATP:CMP phosphotransferase | CDP + ADP <-> ATP + CMP | intracellular | 2.7.4.14, 2.7.4.25, 2.7.4.3 | Cp3995_0996 or MetaCyc_GJTM_1027_MONOMER | -
ATP:cytidine 5'-phosphotransferase | H(+) + CMP + ADP <-> ATP + cytidine | intracellular | 2.7.1.-, 2.7.1.48, 2.7.1.76 | - | -

Genes: Cp3995_1715, Cp3995_1717, Cp3995_1774, MetaCyc_GJTM_1762_MONOMER, MetaCyc_GJTM_1764_MONOMER, MetaCyc_GJTM_1830_MONOMER, Cp3995_1344, Cp3995_0996, MetaCyc_GJTM_1027_MONOMER, MetaCyc_GJTM_1382_MONOMER, Cp3995_1298, MetaCyc_GJTM_1336_MONOMER, Cp3995_1153, Cp3995_1154, MetaCyc_GJTM_1186_MONOMER, MetaCyc_GJTM_1187_MONOMER, Cp3995_1156, MetaCyc_GJTM_1189_MONOMER, Cp3995_1155, MetaCyc_GJTM_1188_MONOMER, Cp3995_1078, MetaCyc_GJTM_1110_MONOMER, Cp3995_1915, MetaCyc_GJTM_1972_MONOMER, Cp3995_1301, Cp3995_0323, Cp3995_0324, Cp3995_0397, Cp3995_1148, Cp3995_1630, MetaCyc_GJTM_1671_MONOMER, Cp3995_1985, Cp3995_0476, Cp3995_1157, MetaCyc_GJTM_492_MONOMER, Cp3995_2048, MetaCyc_GJTM_2106_MONOMER, Cp3995_2168, MetaCyc_GJTM_2229_MONOMER, Cp3995_0333, MetaCyc_GJTM_2042_MONOMER, Cp3995_0002, Cp3995_0146, Cp3995_0158, Cp3995_0230, Cp3995_0881, Cp3995_0913, Cp3995_0945, Cp3995_1404, Cp3995_1412, Cp3995_1612, Cp3995_1229, Cp3995_0723, Cp3995_1698, MetaCyc_GJTM_1267_MONOMER, Cp3995_0522, Cp3995_0162, Cp3995_2049, Cp3995_0643, MetaCyc_GJTM_664_MONOMER, MetaCyc_GJTM_538_MONOMER, MetaCyc_GJTM_2107_MONOMER, Cp3995_1152, MetaCyc_GJTM_1185_MONOMER